SRR9205804.asm1 (Gibbons-Lab/2021_microbiome_course_data): Lipids
Organism: an organism or community that the file does not name
5 reactions and 6 genes.
The model file names no subsystems; reactions are grouped by the subsystem or pathway that their identifiers have in BiGG, VMH, KEGG or MetaCyc, so a group may be only a fragment of its pathway.

1. Acetyl CoA C acyltransferase  decanoyl CoA, EC 2.3.1.16
   Acetyl-CoA + Decanoyl CoA <=> 3-Oxododecanoyl-CoA + CoA  (cytosol)
   Rhea 31183, 31184; KEGG R04742; MetaNetX MNXR95200

2. Acyl CoA dehydrogenase  2 methylbutnoyl CoA, EC 1.3.99.2
   2 2-Methylbutanoyl-CoA + O2 => 2 Trans-2-Methylbut-2-enoyl-CoA + 2 H2O  (cytosol)
   Genes: k141_92_115
   MetaNetX MNXR95309

3. Acyl CoA dehydrogenase  decanoyl CoA, EC 1.3.99.3
   Decanoyl CoA + NAD+ <=> Trans-Dec-2-enoyl-CoA + H+ + NADH  (cytosol)
   Genes: k141_92_115
   MetaNetX MNXR95312

4. Acyl-CoA dehydrogenase (hexadecanoyl-CoA)
   NAD+ + Palmitoyl-CoA (n-C16:0CoA) <=> H+ + Trans-Hexadec-2-enoyl-CoA + NADH  (cytosol)
   Genes: k141_92_115
   Rhea 46072, 46073; MetaNetX MNXR95316

5. B-ketoacyl synthetase (n-C14:0), EC 2.3.1.41
   Acetyl-CoA + 17 H+ + 6 Malonyl CoA + 12 NADPH => 6 CO2 + 7 CoA + 5 H2O + 12 NADP+ + Tetradecanoate (n-C14:0)  (cytosol)
   Genes: (k141_16_69 and k141_35_57 and k141_49_8 and k141_58_127) or (k141_16_69 and k141_35_57 and k141_44_223 and k141_49_8 and k141_58_127)
   MetaNetX MNXR100917

Genes: k141_92_115, k141_16_69, k141_35_57, k141_49_8, k141_58_127, k141_44_223